Synthesis and degradation of ketone bodies in Clostridium botulinum (strain Hall / ATCC 3502 / NCTC 13319 / Type A)
Subsystem of Path2Models BMID000000140359, a genome-scale metabolic model of Clostridium botulinum (strain Hall / ATCC 3502 / NCTC 13319 / Type A). It holds 1 reaction and 1 gene.
The model assigns no subsystems; reactions are grouped by the KEGG pathway of their KEGG reaction, so a group may be only a fragment of its pathway. Arrows are two-way because the pipeline did not curate directions.

1. Acetyl-CoA:acetyl-CoA C-acetyltransferase (MNXR341_i), EC 2.3.1.16, 2.3.1.9
   CoA + acetoacetyl-CoA(4-) ⇌ 2 acetyl-CoA(4-)  (intracellular)
   Genes: CLC_3110
   KEGG R00238